Path2Models BMID000000141286: Nitrogen metabolism
Organism: Methanococcus maripaludis (strain S2 / LL)
9 reactions and 21 genes.
The model assigns no subsystems; reactions are grouped by the KEGG pathway of their KEGG reaction, so a group may be only a fragment of its pathway. Arrows are two-way because the pipeline did not curate directions.

reaction | equation | compartment | EC | gene rule | PMID
L-Glutamate:ammonia ligase (ADP-forming) | H(+) + L-glutamine zwitterion + ADP + phosphate <=> NH4(+) + ATP + L-glutamate | intracellular | 6.3.1.2 | glnA or MetaCyc_GJ77_1237_MONOMER | -
L-glutamate:NAD+ oxidoreductase (transaminating) | H(+) + NADH(2-) + 2-oxoglutarate + L-glutamine zwitterion <=> NAD(+) + 2 L-glutamate | intracellular | 1.4.1.14 | MMP_RS05545 or asnB | -
L-Glutamate:NADP+ oxidoreductase (transaminating) | H(+) + 2-oxoglutarate + L-glutamine zwitterion + NADPH <=> NADP(+) + 2 L-glutamate | intracellular | 1.4.1.13 | MMP_RS05545 or asnB or MetaCyc_GJ77_93_MONOMER or MetaCyc_GJ77_94_MONOMER or MetaCyc_GJ77_95_MONOMER or MetaCyc_GJ77_524_MONOMER | -
L-glutamate:NAD+ oxidoreductase (deaminating) | H2O + NAD(+) + L-glutamate <=> H(+) + NADH(2-) + NH4(+) + 2-oxoglutarate | intracellular | 1.4.1.2, 1.4.1.3, 1.4.1.4 | MMP_RS05545 | -
L-Glutamate:NADP+ oxidoreductase (deaminating) | H2O + NADP(+) + L-glutamate <=> H(+) + NH4(+) + 2-oxoglutarate + NADPH | intracellular | 1.4.1.13, 1.4.1.2, 1.4.1.3, 1.4.1.4 | MMP_RS05545 or MetaCyc_GJ77_93_MONOMER or MetaCyc_GJ77_94_MONOMER or MetaCyc_GJ77_95_MONOMER or MetaCyc_GJ77_524_MONOMER | -
reduced ferredoxin:dinitrogen oxidoreductase (ATP-hydrolysing) | 8 H(+) + 8 reduced ferredoxin + 16 H2O + 16 ATP + dinitrogen <=> 2 NH4(+) + 8 oxidized ferredoxin + 16 ADP + 16 phosphate + H2 | intracellular | 1.18.6.1 | nifH or nifH or MMP_RS04455 or MMP_RS04460 or MetaCyc_GJ77_883_MONOMER or MetaCyc_GJ77_886_MONOMER or MetaCyc_GJ77_887_MONOMER or MetaCyc_GJ77_888_MONOMER or MetaCyc_GJ77_889_MONOMER or MetaCyc_GJ77_890_MONOMER | -
Reduced flavodoxin:dinitrogen oxidoreductase (ATP-hydrolysing) | H2O + ATP + 6 a reduced flavodoxin + dinitrogen <=> 2 NH4(+) + 6 an oxidized flavodoxin + ADP + phosphate | intracellular | 1.19.6.1 | nifH or nifH or MMP_RS04455 or MMP_RS04460 | -
ammonia:NAD+ oxidoreductase | 2 H(+) + NADH(2-) + hydroxylamine <=> NH4(+) + H2O + NAD(+) | intracellular | 1.7.1.10, 1.7.99.1 | MetaCyc_GJ77_749_MONOMER | -
carbonate hydro-lyase (carbon-dioxide-forming) | H(+) + bicarbonate <=> CO(2) + H2O | intracellular | 1.6.5.4, 4.2.1.1 | MMP_RS06695 or MetaCyc_GJ77_60_MONOMER or MetaCyc_GJ77_1333_MONOMER | -

Genes: glnA, MetaCyc_GJ77_1237_MONOMER, nifH, MMP_RS04455, MMP_RS04460, MetaCyc_GJ77_883_MONOMER, MetaCyc_GJ77_886_MONOMER, MetaCyc_GJ77_887_MONOMER, MetaCyc_GJ77_888_MONOMER, MetaCyc_GJ77_889_MONOMER, MetaCyc_GJ77_890_MONOMER, MMP_RS06695, MetaCyc_GJ77_60_MONOMER, MetaCyc_GJ77_1333_MONOMER, MMP_RS05545, asnB, MetaCyc_GJ77_93_MONOMER, MetaCyc_GJ77_94_MONOMER, MetaCyc_GJ77_95_MONOMER, MetaCyc_GJ77_524_MONOMER, MetaCyc_GJ77_749_MONOMER